One subsystem of 525284.18 (emmamglass/bacterialvaginosis_interactions), a genome-scale metabolic model of Gardnerella vaginalis ATCC 14019: 4 reactions and 5 genes.
The model file names no subsystems; reactions are grouped by the subsystem or pathway that their identifiers have in BiGG, VMH, KEGG or MetaCyc, so a group may be only a fragment of its pathway.
Identifiers like vei:Veis_0353 are KEGG genes, often of other species, which seem to stand in for this genome's matching genes.

reaction | equation | compartment | EC | gene rule | PMID
Acylamide aminohydrolase | Benzamide + H2O => Benzoate + NH3 | cytosol | 3.5.1.4 | vei:Veis_0353 or lagg:B0E33_10030 | -
nitrosobenzene:NADP+ oxidoreductase | Nitrobenzol + NADPH + H+ <=> Nitrosobenzene + H2O + NADP | cytosol | 1.7.1.- | ag:AAK26512 | -
hydroxylaminobenzene:NADP+ oxidoreductase | NADPH + H+ + Nitrosobenzene <=> N-Hydroxyarylamine + NADP | cytosol | 1.7.1.- | ag:AAK26512 | -
vanillin:NAD oxidoreductase | Vanillin + H2O + NAD <=> Vanillate + NADH + 2 H+ | cytosol | 1.2.1.67 | phr:C6569_00880 or pstg:E8M01_18255 | -

Subsystem: Aminobenzoate degradation